548479.6 (emmamglass/ProbioticsAndWomensHealth): Glutathione metabolism
Organism: Mobiluncus curtisii ATCC 43063
4 reactions and 4 genes.
The model file names no subsystems; reactions are grouped by the subsystem or pathway that their identifiers have in BiGG, VMH, KEGG or MetaCyc, so a group may be only a fragment of its pathway.
Identifiers like mcu:HMPREF0573_10188 are KEGG genes, often of other species, which seem to stand in for this genome's matching genes.

reaction | equation | compartment | EC | gene rule | PMID
Cytosol Aminopeptidase | R-S-Cysteinylglycine + H2O <-> Glycine + R-S-Alanine | cytosol | 3.4.11.1, 3.4.11.2, 3.4.11.23 | mcu:HMPREF0573_10188 or mcu:HMPREF0573_11607 | -
L-cysteinylglycine dipeptidase | Cys-Gly + H2O <-> L-Cysteine + Glycine | cytosol | 3.4.11.1, 3.4.11.2, 3.4.11.23 | mcu:HMPREF0573_10188 or mcu:HMPREF0573_11607 | -
Glutathione Reductase (Nadph) | Oxidized glutathione + NADPH + H+ <-> 2 GSH + NADP | cytosol | 1.6.4.2, 1.8.1.7 | bne:DA69_05450 | -
Isocitrate Dehydrogenase (Nadp+) | NADP + Isocitrate -> NADPH + CO2 + 2-Oxoglutarate | cytosol | 1.1.1.42 | mcu:HMPREF0573_10107 | -